Cardiolipin Biosynthesis CL(16:1(9Z)/18:0/20:5(5Z,8Z,11Z,14Z,17Z)/20:2(11Z,14Z)) (SMP0209970)

Organism: Homo sapiens
Category: Metabolite Pathway / Metabolic

Description
Cardiolipin (CL) is an important component of the inner mitochondrial membrane where it constitutes about 20% of the total lipid composition. It is essential for the optimal function of numerous enzymes that are involved in mitochondrial energy metabolism (Wikipedia). Cardiolipin biosynthesis occurs mainly in the mitochondria, but there also exists an alternative synthesis route for CDP-diacylglycerol that takes place in the endoplasmic reticulum. This second route may supplement this pathway. All membrane-localized enzymes are coloured dark green in the image. First, dihydroxyacetone phosphate (or glycerone phosphate) from glycolysis is used by the cytosolic enzyme glycerol-3-phosphate dehydrogenase [NAD(+)] to synthesize sn-glycerol 3-phosphate. Second, the mitochondrial outer membrane enzyme glycerol-3-phosphate acyltransferase esterifies an acyl-group to the sn-1 position of sn-glycerol 3-phosphate to form 1-acyl-sn-glycerol 3-phosphate (lysophosphatidic acid or LPA). Third, the enzyme 1-acyl-sn-glycerol-3-phosphate acyltransferase converts LPA into phosphatidic acid (PA or 1,2-diacyl-sn-glycerol 3-phosphate) by esterifying an acyl-group to the sn-2 position of the glycerol backbone. PA is then transferred to the inner mitochondrial membrane to continue cardiolipin synthesis. Fourth, magnesium-dependent phosphatidate cytidylyltransferase catalyzes the conversion of PA into CDP-diacylglycerol. Fifth, CDP-diacylglycerol--glycerol-3-phosphate 3-phosphatidyltransferase synthesizes phosphatidylglycerophosphate (PGP). Sixth, phosphatidylglycerophosphatase and protein-tyrosine phosphatase dephosphorylates PGP to form phosphatidylglycerol (PG). Last, cardiolipin synthase catalyzes the synthesis of cardiolipin by transferring a phosphatidyl group from a second CDP-diacylglycerol to PG. It requires a divalent metal cation cofactor.

References
PMID 16678169, PMID 21173190, PMID 22409430, PMID 18238778, PMID 16460752, PMID 24549054, PMID 7772607, PMID 14702039, PMID 17974005